One subsystem of Path2Models BMID000000141881, a genome-scale metabolic model of Brucella abortus biovar 1 (strain 9-941): 8 reactions and 9 genes.
The model assigns no subsystems; reactions are grouped by the KEGG pathway of their KEGG reaction, so a group may be only a fragment of its pathway. Arrows are two-way because the pipeline did not curate directions.

reaction | equation | compartment | EC | gene rule | PMID
2-phenylacetamide amidohydrolase | H(+) + H2O + 2-phenylacetamide <=> H(+) + NH4(+) + phenylacetate | intracellular | 3.5.1.4 | BruAb2_0098 or BruAb2_1042 | -
R05551 | H2O + acrylamide <=> acrylate + NH4(+) | intracellular | 3.5.1.4, 3.5.1.49 | BruAb2_0098 or BruAb2_1042 or MetaCyc_GJC2_2307_MONOMER or MetaCyc_GJC2_3264_MONOMER or MetaCyc_GJC2_601_MONOMER | -
Acrylonitrile aminohydrolase | H(+) + 2 H2O + acrylonitrile <=> H(+) + acrylate + NH4(+) | intracellular | 3.5.5.1, 3.5.5.5, 3.5.5.7 | - | -
R05404 | H(+) + 2-Hydroxy-6-oxoocta-2,4,7-trienoate <=> dioxygen + 3-Vinylcatechol | intracellular | 1.13.11.2 | BruAb2_1096 | -
Homogentisate:oxygen 1,2-oxidoreductase (decyclizing) | H(+) + 4-maleylacetoacetate <=> homogentisate + dioxygen | intracellular | 1.13.11.5 | - | -
acrylamide hydro-lyase | H2O + acrylonitrile <=> acrylamide | intracellular | 4.2.1.66, 4.2.1.84 | - | -
4-Maleylacetoacetate cis-trans-isomerase | 4-maleylacetoacetate <=> 4-fumarylacetoacetate(2-) | intracellular | 5.2.1.2 | - | -
4-fumarylacetoacetate fumarylhydrolase | H2O + 4-fumarylacetoacetate(2-) <=> H(+) + acetoacetate + fumarate(2-) | intracellular | 3.7.1.2 | MetaCyc_GJC2_3324_MONOMER or MetaCyc_GJC2_64_MONOMER or MetaCyc_GJC2_242_MONOMER | -

Genes: BruAb2_0098, BruAb2_1042, MetaCyc_GJC2_2307_MONOMER, MetaCyc_GJC2_3264_MONOMER, MetaCyc_GJC2_601_MONOMER, BruAb2_1096, MetaCyc_GJC2_3324_MONOMER, MetaCyc_GJC2_64_MONOMER, MetaCyc_GJC2_242_MONOMER

Subsystem: Styrene degradation